filtered-Reactions.tbl (DriesClose/Validation-PaRMMoSaHN): PWY-8086-GS
Organism: an organism or community that the file does not name
8 reactions and 10 genes.

reaction | equation | compartment | EC | gene rule | PMID
(S)-Lactate:NAD+ oxidoreductase | NAD + L-Lactate <-> H+ + Pyruvate + NADH | cytosol | 1.1.1.27 | EGBHEG_05185 or EGBHEG_11055 or EGBHEG_18560 | -
Pyruvate:carbon-dioxide ligase (ADP-forming) | Pyruvate + ATP + H2CO3 -> Phosphate + H+ + ADP + Oxaloacetate | cytosol | 6.4.1.1 | EGBHEG_05000 or EGBHEG_06090 | -
(S)-malate hydro-lyase (fumarate-forming) | L-Malate <-> H2O + Fumarate | cytosol | 4.2.1.2 | EGBHEG_02865 or EGBHEG_15415 or EGBHEG_15620 | -
fumarate reductase | Fumarate + Menaquinol 8 -> Succinate + Menaquinone 8 | cytosol | 1.3.5.1 | EGBHEG_17090 or EGBHEG_17095 | -
succinate dehydrogenase (menaquinol 7:0 proton) | Fumarate [cytosol] + mql7 [extracellular space] <-> Succinate [cytosol] + Menaquinone 7 [extracellular space] | several | 1.3.5.1 | EGBHEG_17090 or EGBHEG_17095 | -
fumarate reductase | Fumarate + 2-Demethylmenaquinol 8 -> Succinate + 2-Demethylmenaquinone 8 | cytosol | 1.3.5.1 | EGBHEG_17090 or EGBHEG_17095 | -
succinate dehydrogenase (methylmenaquinol 7: 0proton) | Fumarate [cytosol] + methymenaquinol 7 [extracellular space] -> Succinate [cytosol] + methylmenaquinone 7 [extracellular space] | several | 1.3.5.1 | EGBHEG_17090 or EGBHEG_17095 | -
3-Mercaptolactate:NAD+ oxidoreductase | NAD + 3-Mercaptolactate <-> H+ + NADH + Mercaptopyruvate | cytosol | 1.1.1.27 | EGBHEG_05185 or EGBHEG_11055 or EGBHEG_18560 | -